267671.5 (emmamglass/PATHGENN): Phenylalanine, tyrosine and tryptophan biosynthesis
Organism: Leptospira interrogans serovar Copenhageni str. Fiocruz L1-130
18 reactions and 20 genes.
The model file names no subsystems; reactions are grouped by the subsystem or pathway that their identifiers have in BiGG, VMH, KEGG or MetaCyc, so a group may be only a fragment of its pathway.
Gene identifiers with a prefix, such as fva:FV113G1_16900, appear to be sequence matches in KEGG and can belong to other species.

- Pretyrosine + H+ → H2O + CO2 + L-Phenylalanine in the cytosol. L-Arogenate hydro-lyase (decarboxylating) (EC 4.2.1.51, 4.2.1.91), encoded by fva:FV113G1_16900 or hfr:G5S34_23215 or lil:LA_1256.
- Shikimate + NADP ⇌ NADPH + H+ + 3-Dehydroshikimate in the cytosol. Shikimate 5-Dehydrogenase (EC 1.1.1.25, 1.1.1.282), encoded by puv:PUV_21100 or lic:LIC_12949.
- 5-Dehydroquinate ⇌ 3-Dehydroshikimate + H2O in the cytosol. 3-DEHYDROQUINATE-DEHYDRATASE-RXN (EC 4.2.1.10), encoded by lic:LIC_10039 or puv:PUV_21100.
- H2O + Phosphoenolpyruvate + D-Erythrose4-phosphate → Phosphate + DAHP in the cytosol. Dahpsyn-Rxn.N (EC 2.5.1.54, 4.1.2.15), encoded by lic:LIC_13162.
- DAHP → 5-Dehydroquinate + Phosphate in the cytosol. 3-Dehydroquinate-Synthase-Rxn.D (EC 4.2.3.4), encoded by lil:LB_086.
- ATP + Shikimate ⇌ ADP + H+ + 3-phosphoshikimate in the cytosol. ATP:shikimate 3-phosphotransferase (EC 2.7.1.71), encoded by lil:LB_123.
- 3-phosphoshikimate + Phosphoenolpyruvate → 5-O--1-Carboxyvinyl-3-phosphoshikimate + Phosphate in the cytosol. 3-Phosphoshikimate 1-Carboxyvinyltransferase (EC 2.5.1.19), encoded by lic:LIC_12449 or een:BBD30_05545.
- 5-O--1-Carboxyvinyl-3-phosphoshikimate → Phosphate + Chorismate in the cytosol. Chorismate Synthase (EC 4.2.3.5), encoded by lil:LA_0157.
- Chorismate + L-Glutamine → Anthranilate + Pyruvate + L-Glutamate + H+ in the cytosol. ANS (EC 4.1.3.27), encoded by lic:LIC_10582 or lil:LA_3629.
- Anthranilate + PRPP → N-5-phosphoribosyl-anthranilate + PPi + H+ in the cytosol. ANPRT (EC 2.4.2.18), encoded by lic:LIC_12541.
- N-5-phosphoribosyl-anthranilate ⇌ 1-(2-carboxyphenylamino)-1-deoxyribulose 5-phosphate in the cytosol. Pra Isomerase (EC 5.3.1.24), encoded by lil:LA_2147.
- 1-(2-carboxyphenylamino)-1-deoxyribulose 5-phosphate + H+ → H2O + CO2 + Indoleglycerol phosphate in the cytosol. 1-(2-Carboxyphenylamino)-1-deoxy-D-ribulose-5-phosphate (EC 4.1.1.48), encoded by lil:LA_0840.
- Indoleglycerol phosphate ⇌ indol + Glyceraldehyde3-phosphate in the cytosol. (1S,2R)-1-C-(Indol-3-Yl)Glycerol 3-Phosphate D-Glyceraldehyde-3-Phosphate-Lyase (EC 4.1.2.8, 4.2.1.20), encoded by lil:LA_3288 or lil:LA_3289.
- L-Serine + indol → L-Tryptophan + H2O in the cytosol. L-Serine hydro-lyase (adding indoleglycerol-phosphate) (EC 4.2.1.122, 4.2.1.20), encoded by lil:LA_3288 or lil:LA_3289.
- NH3 + Chorismate → H2O + Pyruvate + H+ + Anthranilate in the cytosol. Chorismate Pyruvate-Lyase (Amino-Accepting; Anthranilate-Forming) (EC 4.1.3.27), encoded by lic:LIC_10582 or lil:LA_3629.
- Chorismate → Prephenate in the cytosol. Chorismate Mutase (EC 5.4.99.5), encoded by lil:LA_1256.
- Prephenate + NAD → NADH + CO2 + p-hydroxyphenylpyruvate in the cytosol. Prephenate Dehydrogenase (EC 1.3.1.12), encoded by lil:LA_1257.
- H+ + Prephenate → H2O + CO2 + Phenylpyruvate in the cytosol. Prephenate Dehydratase (EC 4.2.1.51, 4.2.1.91), encoded by fva:FV113G1_16900 or hfr:G5S34_23215 or lil:LA_1256.